One subsystem of SRR9220508.asm1 (Gibbons-Lab/2021_microbiome_course_data), a genome-scale metabolic model of an organism or community that the file does not name: 3 reactions and 2 genes.
The model file names no subsystems; reactions are grouped by the subsystem or pathway that their identifiers have in BiGG, VMH, KEGG or MetaCyc, so a group may be only a fragment of its pathway.

1. GDOCBIK
   Adenosyl cobinamide + GTP <-> Adenosyl cobinamide phosphate + GDP + H+  (cytosol)
   Genes: k141_111_236

2. SAMU3
   S-Adenosyl-L-methionine + 7 H+ + Uroporphyrinogen III -> S-Adenosyl-L-homocysteine + Precorrin-1  (cytosol)
   Genes: k141_30_165

3. ALMPC
   S-Adenosyl-L-methionine + Precorrin-1 -> S-Adenosyl-L-homocysteine + Dihydrosirohydrochlorin + 8 H+  (cytosol)
   Genes: k141_30_165

Subsystem: Vitamin B12 and protoheme metabolism